One subsystem of StreptococcusLutetiensis.mdl (vicru93/Community-scale-metabolic-modelling-in-AD), a genome-scale metabolic model of an organism or community that the file does not name: 5 reactions.
The model file names no subsystems; reactions are grouped by the subsystem or pathway that their identifiers have in BiGG, VMH, KEGG or MetaCyc, so a group may be only a fragment of its pathway.

1. 2-octaprenyl-6-methoxyphenol hydroxylase (anaerobic)
   2-Octaprenyl-6-methoxyphenol + 3 H2O + 2 ATP + NAD -> 2-Octaprenyl-6-methoxy-1,4-benzoquinol + NADH + 2 ADP + 2 Phosphate + 3 H+  (cytosol)
   MetaNetX MNXR138672

2. protoporphyrinogen oxidase (anaerobic), EC 1.3.3.4
   ProtoporphyrinogenIX + 3 Fumarate -> Protoporphyrin + 3 Succinate  (cytosol)
   MetaNetX MNXR103130

3. S-adenosylmethione:2-demethylmenaquinone methyltransferase
   S-Adenosyl-L-methionine + 2-Demethylmenaquinone 8 -> S-Adenosyl-homocysteine + H+ + Menaquinone 8  (cytosol)
   MetaNetX MNXR95823

4. 2-Octaprenyl-3-methyl-6-methoxy-1,4-benzoquinol hydroxylase (anaerobic)
   2-Octaprenyl3-methyl-6-methoxy- 1,4-benzoquinol + 3 H2O + 2 ATP + NAD -> NADH + 2 ADP + 2 Phosphate + 3 H+ + 2-Octaprenyl-3-methyl-5-hydroxy-6-methoxy-1,4-benzoquinol  (cytosol)
   MetaNetX MNXR138670

5. 2-Octaprenylphenol hydroxylase (anaerobic)
   2-Octaprenylphenol + 3 H2O + 2 ATP + NAD -> 2-Octaprenyl-6-hydroxyphenol + NADH + 2 ADP + 2 Phosphate + 3 H+  (cytosol)
   MetaNetX MNXR102204

Subsystem: Cofactor and Prosthetic Group Biosynthesis